# Metabolic pathways - Bacillus sp. OxB-1 (part 4 of 7)
KEGG pathway baco01100
Organism: Bacillus sp. OxB-1 (Prokaryotes > Bacteria > Bacilli > Bacillus)
Genes are placed on KEGG's reference pathway by orthology. The organism may not use every step.

Leucine degradation, leucine => acetoacetate + acetyl-CoA (module M00036, partly present)
4. Enzyme N6-(dihydrolipoyl)lysine <=> Enzyme N6-(lipoyl)lysine. Reaction R07618 (OXB_1906, OXB_2732), as in step 6 of module M00009.
5. From the product of step 3: 3-Methylbutanoyl-CoA <=> 3-Methylcrotonyl-CoA. 3-Methylbutanoyl-CoA + FAD <=> 3-Methylcrotonyl-CoA + FADH2 (R04095, EC 1.3.8.7). Catalysed by acyl-CoA dehydrogenase: OXB_1250.
6. 3-Methylcrotonyl-CoA <=> 3-Methylglutaconyl-CoA. Reaction R04138. No gene is listed for this step.
7. 3-Methylglutaconyl-CoA <=> (S)-3-Hydroxy-3-methylglutaryl-CoA. Reaction R02085. No gene is listed for this step.
8. (S)-3-Hydroxy-3-methylglutaryl-CoA <=> Acetoacetate. (S)-3-Hydroxy-3-methylglutaryl-CoA <=> Acetyl-CoA + Acetoacetate (R01360, EC 4.1.3.4). Catalysed by hydroxymethylglutaryl-CoA lyase: OXB_2145, OXB_2793.

Phenylacetate degradation, phenylaxetate => acetyl-CoA/succinyl-CoA (module M00878, partly present)
1. Phenylacetic acid <=> Phenylacetyl-CoA. ATP + Phenylacetic acid + CoA <=> AMP + Diphosphate + Phenylacetyl-CoA (R02539, EC 6.2.1.30). Catalysed by phenylacetate-CoA ligase: OXB_0846, OXB_1184.
2. Phenylacetyl-CoA <=> 2-(1,2-Epoxy-1,2-dihydrophenyl)acetyl-CoA. Phenylacetyl-CoA + Oxygen + NADPH + H+ <=> 2-(1,2-Epoxy-1,2-dihydrophenyl)acetyl-CoA + H2O + NADP+ (R09838, EC 1.14.13.149). Catalysed by ring-1,2-phenylacetyl-CoA epoxidase subunit PaaA: OXB_1193; ring-1,2-phenylacetyl-CoA epoxidase subunit PaaB: OXB_1194; ring-1,2-phenylacetyl-CoA epoxidase subunit PaaC: OXB_1195; ring-1,2-phenylacetyl-CoA epoxidase subunit PaaD: OXB_1196.
3. 2-(1,2-Epoxy-1,2-dihydrophenyl)acetyl-CoA <=> 2-Oxepin-2(3H)-ylideneacetyl-CoA (R09837, EC 5.3.3.18). Catalysed by 2-(1,2-epoxy-1,2-dihydrophenyl)acetyl-CoA isomerase: OXB_0201, OXB_1199.
4. 2-Oxepin-2(3H)-ylideneacetyl-CoA <=> 3-Oxo-5,6-dehydrosuberyl-CoA semialdehyde. Reaction R09836. No gene is listed for this step.
5. 3-Oxo-5,6-dehydrosuberyl-CoA semialdehyde <=> 3-Oxo-5,6-dehydrosuberyl-CoA. Reaction R09820. No gene is listed for this step.
6. 3-Oxo-5,6-dehydrosuberyl-CoA <=> 5-Carboxy-2-pentenoyl-CoA. 3-Oxo-5,6-dehydrosuberyl-CoA + CoA <=> 5-Carboxy-2-pentenoyl-CoA + Acetyl-CoA (R09839, EC 2.3.1.223). Catalysed by 2-(1,2-epoxy-1,2-dihydrophenyl)acetyl-CoA isomerase: OXB_0201, OXB_1199.
7. 5-Carboxy-2-pentenoyl-CoA <=> (3S)-3-Hydroxyadipyl-CoA. 5-Carboxy-2-pentenoyl-CoA + H2O <=> (3S)-3-Hydroxyadipyl-CoA (R06942, EC 4.2.1.17). Catalysed by enoyl-CoA hydratase: OXB_1198.
8. (3S)-3-Hydroxyadipyl-CoA <=> 3-Oxoadipyl-CoA. (3S)-3-Hydroxyadipyl-CoA + NAD+ <=> 3-Oxoadipyl-CoA + NADH + H+ (R06941, EC 1.1.1.157). Catalysed by 3-hydroxybutyryl-CoA dehydrogenase: OXB_0600, OXB_0836, OXB_1167, OXB_1201, OXB_1401.
9. 3-Oxoadipyl-CoA <=> Succinyl-CoA. Succinyl-CoA + Acetyl-CoA <=> CoA + 3-Oxoadipyl-CoA (R00829, EC 2.3.1.16). Catalysed by acetyl-CoA acyltransferase: OXB_0081, OXB_1248.

Cobalamin biosynthesis, aerobic, uroporphyrinogen III => precorrin 2 => cobyrinate a,c-diamide (module M00925, partly present)
1. Uroporphyrinogen III <=> Precorrin 2. Reaction R03194 (OXB_1223, OXB_3547), as in step 6 of module M00846.
2. Precorrin 2 <=> Precorrin 3A. S-Adenosyl-L-methionine + Precorrin 2 <=> S-Adenosyl-L-homocysteine + Precorrin 3A + H+ (R03948, EC 2.1.1.130). Catalysed by precorrin-2/cobalt-factor-2 C20-methyltransferase: OXB_1226.
3. Precorrin 3A <=> Precorrin 3B. Reaction R05217. No gene is listed for this step.
4. Precorrin 3B <=> Precorrin 4. Reaction R05180. No gene is listed for this step.
5. Precorrin 4 <=> Precorrin 5. S-Adenosyl-L-methionine + Precorrin 4 <=> S-Adenosyl-L-homocysteine + Precorrin 5 (R05181, EC 2.1.1.133). Catalysed by precorrin-4/cobalt-precorrin-4 C11-methyltransferase: OXB_1225.
6. Precorrin 5 <=> Precorrin 6X. Reaction R05219. No gene is listed for this step.
7. Precorrin 6X <=> Precorrin 6Y. Precorrin 6Y + NADP+ <=> Precorrin 6X + NADPH + H+ (R05150, EC 1.3.1.54). Catalysed by precorrin-6A/cobalt-precorrin-6A reductase: OXB_1230.
8. Precorrin 6Y <=> Precorrin 8X. 2 S-Adenosyl-L-methionine + Precorrin 6Y <=> 2 S-Adenosyl-L-homocysteine + Precorrin 8X + CO2 (R05149, EC 2.1.1.132). Catalysed by precorrin-6B C5,15-methyltransferase / cobalt-precorrin-6B C5,C15-methyltransferase: OXB_1227.
9. Precorrin 8X <=> Hydrogenobyrinate (R05177, EC 5.4.99.61). Catalysed by precorrin-8X/cobalt-precorrin-8 methylmutase: OXB_1229.
10. Hydrogenobyrinate <=> Hydrogenobyrinate a,c diamide. Hydrogenobyrinate + 2 L-Glutamine + 2 ATP + 2 H2O <=> Hydrogenobyrinate a,c diamide + 2 Orthophosphate + 2 L-Glutamate + 2 ADP (R05224, EC 6.3.5.9). Catalysed by cobyrinic acid a,c-diamide synthase: OXB_1578.
11. Hydrogenobyrinate a,c diamide <=> Cob(II)yrinate a,c diamide. Reaction R05227. No gene is listed for this step.

Methylcitrate cycle (module M00982, partly present)
1. Oxaloacetate + Propanoyl-CoA <=> 2-Methylcitrate. 2-Methylcitrate + CoA <=> Propanoyl-CoA + Oxaloacetate + H2O (R00931, EC 2.3.3.5). Catalysed by 2-methylcitrate synthase: OXB_3268.
2. 2-Methylcitrate <=> 2-Methyl-trans-aconitate. Reaction R11263. No gene is listed for this step.
3. 2-Methyl-trans-aconitate <=> (Z)-But-2-ene-1,2,3-tricarboxylate. Reaction R11264. No gene is listed for this step.
4. (Z)-But-2-ene-1,2,3-tricarboxylate <=> (2S,3R)-3-Hydroxybutane-1,2,3-tricarboxylate. (2S,3R)-3-Hydroxybutane-1,2,3-tricarboxylate <=> (Z)-But-2-ene-1,2,3-tricarboxylate + H2O (R04425, EC 4.2.1.99). Catalysed by aconitate hydratase A / 2-methylisocitrate dehydratase: OXB_2619.
5. (2S,3R)-3-Hydroxybutane-1,2,3-tricarboxylate <=> Succinate. (2S,3R)-3-Hydroxybutane-1,2,3-tricarboxylate <=> Pyruvate + Succinate (R00409, EC 4.1.3.30). Catalysed by isocitrate/methylisocitrate lyase: OXB_1630.
6. Succinate <=> Fumarate. Reaction R02164 (OXB_3198, OXB_3197, OXB_3199), as in step 8 of module M00009.
7. Fumarate <=> (S)-Malate. Reaction R01082 (OXB_0254, OXB_0557), as in step 9 of module M00009.
8. (S)-Malate <=> Oxaloacetate. Reaction R00342 (OXB_0396, OXB_1308, OXB_3266), as in step 10 of module M00009. Alternatively: Reaction R00361 (OXB_0897), as in step 10 of module M00009.

Tryptophan biosynthesis, chorismate => tryptophan (module M00023, partly present)
1. Chorismate <=> Anthranilate. Chorismate + Ammonia <=> Anthranilate + Pyruvate + H2O (R00985, EC 4.1.3.27). Catalysed by anthranilate synthase component I: OXB_0819. Alternatively: Chorismate + L-Glutamine <=> Anthranilate + Pyruvate + L-Glutamate (R00986, EC 4.1.3.27). Catalysed by anthranilate synthase component I: OXB_0819.
2. Anthranilate <=> N-(5-Phospho-D-ribosyl)anthranilate. N-(5-Phospho-D-ribosyl)anthranilate + Diphosphate <=> Anthranilate + 5-Phospho-alpha-D-ribose 1-diphosphate (R01073, EC 2.4.2.18). Catalysed by anthranilate phosphoribosyltransferase: OXB_0818.
3. N-(5-Phospho-D-ribosyl)anthranilate <=> 1-(2-Carboxyphenylamino)-1-deoxy-D-ribulose 5-phosphate (R03509, EC 5.3.1.24). Catalysed by phosphoribosylanthranilate isomerase: OXB_0816.
4. 1-(2-Carboxyphenylamino)-1-deoxy-D-ribulose 5-phosphate <=> Indoleglycerol phosphate. 1-(2-Carboxyphenylamino)-1-deoxy-D-ribulose 5-phosphate <=> Indoleglycerol phosphate + CO2 + H2O (R03508, EC 4.1.1.48). Catalysed by indole-3-glycerol phosphate synthase: OXB_0817.
5. Indoleglycerol phosphate <=> L-Tryptophan. L-Serine + Indoleglycerol phosphate <=> L-Tryptophan + D-Glyceraldehyde 3-phosphate + H2O (R02722, EC 4.2.1.20). Catalysed by tryptophan synthase alpha chain: OXB_0814; tryptophan synthase beta chain: OXB_0815, OXB_3510.

Thiamine biosynthesis, prokaryotes, AIR (+ DXP/tyrosine) => TMP/TPP (module M00127, partly present)
1. Sulfur-carrier protein <=> Adenylyl-[sulfur-carrier protein]. Reaction R07459. No gene is listed for this step.
2. Adenylyl-[sulfur-carrier protein] <=> Thiocarboxy-[sulfur-carrier protein]. [Enzyme]-S-sulfanylcysteine + Adenylyl-[sulfur-carrier protein] + Reduced acceptor <=> AMP + Thiocarboxy-[sulfur-carrier protein] + [Enzyme]-cysteine + Acceptor (R07461, EC 2.8.1.4). Catalysed by tRNA uracil 4-sulfurtransferase: OXB_3294.
3. New starting compound: L-Tyrosine <=> Iminoglycine. Reaction R10246. No gene is listed for this step.
4. 1-Deoxy-D-xylulose 5-phosphate + Iminoglycine + Thiocarboxy-[sulfur-carrier protein] <=> 2-[(2R,5Z)-2-Carboxy-4-methylthiazol-5(2H)-ylidene]ethyl phosphate. 1-Deoxy-D-xylulose 5-phosphate + Iminoglycine + Thiocarboxy-[sulfur-carrier protein] <=> 2-[(2R,5Z)-2-Carboxy-4-methylthiazol-5(2H)-ylidene]ethyl phosphate + Sulfur-carrier protein + 2 H2O (R10247, EC 2.8.1.10). Catalysed by thiazole synthase: OXB_0160.
5. 2-[(2R,5Z)-2-Carboxy-4-methylthiazol-5(2H)-ylidene]ethyl phosphate <=> 2-(2-Carboxy-4-methylthiazol-5-yl)ethyl phosphate (R09977, EC 5.3.99.10). Catalysed by thiazole tautomerase (transcriptional regulator TenI): OXB_0158.
6. New starting compound: Aminoimidazole ribotide <=> 4-Amino-2-methyl-5-(phosphooxymethyl)pyrimidine. Aminoimidazole ribotide + S-Adenosyl-L-methionine <=> 4-Amino-2-methyl-5-(phosphooxymethyl)pyrimidine + 5'-Deoxyadenosine + L-Methionine + Formate + CO (R03472, EC 4.1.99.17). Catalysed by phosphomethylpyrimidine synthase: OXB_2232.
7. 4-Amino-2-methyl-5-(phosphooxymethyl)pyrimidine <=> 4-Amino-5-hydroxymethyl-2-methylpyrimidine diphosphate. Reaction R04509 (OXB_0764), as in step 3 of module M00899.
8. 4-Amino-5-hydroxymethyl-2-methylpyrimidine diphosphate + 2-(2-Carboxy-4-methylthiazol-5-yl)ethyl phosphate <=> Thiamin monophosphate. 4-Amino-5-hydroxymethyl-2-methylpyrimidine diphosphate + 2-(2-Carboxy-4-methylthiazol-5-yl)ethyl phosphate <=> Thiamin monophosphate + Diphosphate + CO2 (R10712, EC 2.5.1.3). Catalysed by thiamine-phosphate pyrophosphorylase: OXB_0765.
9. Thiamin monophosphate <=> Thiamin diphosphate. Reaction R00617. No gene is listed for this step.

De novo pyrimidine biosynthesis, glutamine (+ PRPP) => UMP (module M00051, partly present)
1. L-Glutamine <=> Carbamoyl phosphate. 2 ATP + L-Glutamine + HCO3- + H2O <=> 2 ADP + Orthophosphate + L-Glutamate + Carbamoyl phosphate (R00575, EC 6.3.5.5). Catalysed by carbamoyl-phosphate synthase large subunit: OXB_1982; carbamoyl-phosphate synthase small subunit: OXB_1981.
2. Carbamoyl phosphate <=> N-Carbamoyl-L-aspartate. Carbamoyl phosphate + L-Aspartate <=> Orthophosphate + N-Carbamoyl-L-aspartate (R01397, EC 2.1.3.2). Catalysed by aspartate carbamoyltransferase catalytic subunit: OXB_1979.
3. N-Carbamoyl-L-aspartate <=> (S)-Dihydroorotate. (S)-Dihydroorotate + H2O <=> N-Carbamoyl-L-aspartate (R01993, EC 3.5.2.3). Catalysed by dihydroorotase: OXB_1980.
4. (S)-Dihydroorotate <=> Orotate. (S)-Dihydroorotate + NAD+ <=> Orotate + H+ + NADH (R01869, EC 1.3.1.14). Catalysed by dihydroorotate dehydrogenase electron transfer subunit: OXB_1983; dihydroorotate dehydrogenase (NAD+) catalytic subunit: OXB_1984.
5. Orotate + 5-Phospho-alpha-D-ribose 1-diphosphate <=> Orotidine 5'-phosphate. Orotidine 5'-phosphate + Diphosphate <=> Orotate + 5-Phospho-alpha-D-ribose 1-diphosphate (R01870, EC 2.4.2.10). Catalysed by orotate phosphoribosyltransferase: OXB_1986.
6. Orotidine 5'-phosphate <=> UMP. Orotidine 5'-phosphate <=> UMP + CO2 (R00965, EC 4.1.1.23). Catalysed by orotidine-5'-phosphate decarboxylase: OXB_1985.

UDP-MurNAc biosynthesis, Fru-6P => UDP-MurNAc (module M00995, partly present)
1. D-Fructose 6-phosphate <=> D-Glucosamine 6-phosphate. Reaction R00768. No gene is listed for this step.
2. D-Glucosamine 6-phosphate <=> alpha-D-Glucosamine 1-phosphate. alpha-D-Glucosamine 1-phosphate <=> D-Glucosamine 6-phosphate (R02060, EC 5.4.2.10). Catalysed by phosphoglucosamine mutase: OXB_0631.
3. alpha-D-Glucosamine 1-phosphate <=> N-Acetyl-alpha-D-glucosamine 1-phosphate. Acetyl-CoA + alpha-D-Glucosamine 1-phosphate <=> CoA + N-Acetyl-alpha-D-glucosamine 1-phosphate (R05332, EC 2.3.1.157). Catalysed by bifunctional UDP-N-acetylglucosamine pyrophosphorylase / glucosamine-1-phosphate N-acetyltransferase: OXB_1025.
4. N-Acetyl-alpha-D-glucosamine 1-phosphate <=> UDP-N-acetyl-alpha-D-glucosamine. UTP + N-Acetyl-alpha-D-glucosamine 1-phosphate <=> Diphosphate + UDP-N-acetyl-alpha-D-glucosamine (R00416, EC 2.7.7.23). Catalysed by bifunctional UDP-N-acetylglucosamine pyrophosphorylase / glucosamine-1-phosphate N-acetyltransferase: OXB_1025.
5. UDP-N-acetyl-alpha-D-glucosamine <=> UDP-N-acetyl-3-(1-carboxyvinyl)-D-glucosamine. Phosphoenolpyruvate + UDP-N-acetyl-alpha-D-glucosamine <=> UDP-N-acetyl-3-(1-carboxyvinyl)-D-glucosamine + Orthophosphate (R00660, EC 2.5.1.7). Catalysed by UDP-N-acetylglucosamine 1-carboxyvinyltransferase: OXB_1416, OXB_1446.
6. UDP-N-acetyl-3-(1-carboxyvinyl)-D-glucosamine <=> UDP-N-acetylmuramate. UDP-N-acetylmuramate + NAD+ <=> UDP-N-acetyl-3-(1-carboxyvinyl)-D-glucosamine + NADH + H+ (R03191, EC 1.3.1.98). Catalysed by UDP-N-acetylmuramate dehydrogenase: OXB_0514. Alternatively: UDP-N-acetylmuramate + NADP+ <=> UDP-N-acetyl-3-(1-carboxyvinyl)-D-glucosamine + NADPH + H+ (R03192, EC 1.3.1.98). Catalysed by UDP-N-acetylmuramate dehydrogenase: OXB_0514.

PreQ1 biosynthesis, GTP => 7-Aminomethyl-7-deazaguanine (module M00988, partly present)
1. GTP <=> Formamidopyrimidine nucleoside triphosphate. Reaction R00428 (OXB_2337), as in step 1 of module M00126.
2. Formamidopyrimidine nucleoside triphosphate <=> 2,5-Diaminopyrimidine nucleoside triphosphate. Reaction R05046 (OXB_2337), as in step 2 of module M00126.
3. 2,5-Diaminopyrimidine nucleoside triphosphate <=> 2,5-Diamino-6-(5'-triphosphoryl-3',4'-trihydroxy-2'-oxopentyl)-amino-4-oxopyrimidine. Reaction R05048 (OXB_2337), as in step 3 of module M00126.
4. 2,5-Diamino-6-(5'-triphosphoryl-3',4'-trihydroxy-2'-oxopentyl)-amino-4-oxopyrimidine <=> 7,8-Dihydroneopterin 3'-triphosphate. Reaction R04639 (OXB_2337), as in step 4 of module M00126.
5. 7,8-Dihydroneopterin 3'-triphosphate <=> 6-Carboxy-5,6,7,8-tetrahydropterin. Reaction R09959. No gene is listed for this step.
6. 6-Carboxy-5,6,7,8-tetrahydropterin <=> 7-Carboxy-7-carbaguanine. Reaction R10002. No gene is listed for this step.
7. 7-Carboxy-7-carbaguanine <=> 7-Cyano-7-carbaguanine. 2 ATP + Ammonia + 7-Carboxy-7-carbaguanine <=> 2 AMP + 2 Diphosphate + 7-Cyano-7-carbaguanine (R09978, EC 6.3.4.20). Catalysed by 7-cyano-7-deazaguanine synthase: OXB_0123.
8. 7-Cyano-7-carbaguanine <=> 7-Aminomethyl-7-carbaguanine. 7-Aminomethyl-7-carbaguanine + 2 NADP+ <=> 7-Cyano-7-carbaguanine + 2 NADPH + 2 H+ (R07605, EC 1.7.1.13). Catalysed by 7-cyano-7-deazaguanine reductase: OXB_0121, OXB_0433.

Pyrimidine deoxyribonucleotide biosynthesis, UDP => dTTP (module M00938, partly present)
1. UDP <=> dUDP. Reaction R02018 (OXB_2762, OXB_2763), as in step 7 of module M00053.
2. dUDP <=> dUTP. Reaction R02331 (OXB_2342), as in step 8 of module M00053.
3. dUTP <=> dUMP. Reaction R02100. No gene is listed for this step.
4. dUMP <=> dTMP. dUMP + 5,10-Methylenetetrahydrofolate <=> Dihydrofolate + dTMP (R02101, EC 2.1.1.45). Catalysed by thymidylate synthase: OXB_2523.
5. dTMP <=> dTDP. ATP + dTMP <=> ADP + dTDP (R02094, EC 2.7.4.9). Catalysed by dTMP kinase: OXB_1004.
6. dTDP <=> dTTP. ATP + dTDP <=> ADP + dTTP (R02093, EC 2.7.4.6). Catalysed by nucleoside-diphosphate kinase: OXB_2342.

Homoprotocatechuate degradation, homoprotocatechuate => 2-oxohept-3-enedioate (module M00533, partly present)
1. 3,4-Dihydroxyphenylacetate <=> 2-Hydroxy-5-carboxymethylmuconate semialdehyde. Reaction R03303. No gene is listed for this step.
2. 2-Hydroxy-5-carboxymethylmuconate semialdehyde <=> 5-Carboxymethyl-2-hydroxymuconate. 2-Hydroxy-5-carboxymethylmuconate semialdehyde + NAD+ + H2O <=> 5-Carboxymethyl-2-hydroxymuconate + NADH + H+ (R04418, EC 1.2.1.60). Catalysed by 5-carboxymethyl-2-hydroxymuconic-semialdehyde dehydrogenase: OXB_3436.
3. 5-Carboxymethyl-2-hydroxymuconate <=> 5-Carboxy-2-oxohept-3-enedioate (R04379, EC 5.3.3.10). Catalysed by 5-carboxymethyl-2-hydroxymuconate isomerase: OXB_3440.
4. 5-Carboxy-2-oxohept-3-enedioate <=> 2-Hydroxyhepta-2,4-dienedioate. 5-Carboxy-2-oxohept-3-enedioate <=> 2-Hydroxyhepta-2,4-dienedioate + CO2 (R04380, EC 4.1.1.68). Catalysed by 5-oxopent-3-ene-1,2,5-tricarboxylate decarboxylase / 2-hydroxyhepta-2,4-diene-1,7-dioate isomerase: OXB_3441, OXB_3442.
5. 2-Hydroxyhepta-2,4-dienedioate <=> 2-Oxohept-3-enedioate. 2-Oxohept-3-enedioate <=> 2-Hydroxyhepta-2,4-dienedioate (R04134, EC 5.3.3.-). Catalysed by 5-oxopent-3-ene-1,2,5-tricarboxylate decarboxylase / 2-hydroxyhepta-2,4-diene-1,7-dioate isomerase: OXB_3441, OXB_3442.

Phenylalanine biosynthesis, chorismate => phenylpyruvate => phenylalanine (module M00024, partly present)
1. Chorismate <=> Prephenate (R01715, EC 5.4.99.5). Catalysed by chorismate mutase: OXB_2346; chorismate mutase: OXB_3094; 3-deoxy-7-phosphoheptulonate synthase / chorismate mutase: OXB_3315.
2. Prephenate <=> Phenylpyruvate. Prephenate <=> Phenylpyruvate + H2O + CO2 (R01373, EC 4.2.1.51, 4.2.1.91). Catalysed by cyclohexadienyl dehydratase: OXB_2668; prephenate dehydratase: OXB_1543, OXB_3093.
3. Phenylpyruvate <=> L-Phenylalanine. L-Phenylalanine + 2-Oxoglutarate <=> Phenylpyruvate + L-Glutamate (R00694, EC 2.6.1.1, 2.6.1.9). Catalysed by aspartate aminotransferase: OXB_2369; histidinol-phosphate aminotransferase: OXB_2347, OXB_3414.

Tyrosine biosynthesis, chorismate => HPP => tyrosine (module M00025, partly present)
1. Chorismate <=> Prephenate. Reaction R01715 (OXB_2346, OXB_3094, OXB_3315), as in step 1 of module M00024.
2. Prephenate <=> 3-(4-Hydroxyphenyl)pyruvate. Prephenate + NAD+ <=> 3-(4-Hydroxyphenyl)pyruvate + CO2 + NADH + H+ (R01728, EC 1.3.1.12). Catalysed by prephenate dehydrogenase: OXB_2348.
3. 3-(4-Hydroxyphenyl)pyruvate <=> L-Tyrosine. L-Tyrosine + 2-Oxoglutarate <=> 3-(4-Hydroxyphenyl)pyruvate + L-Glutamate (R00734, EC 2.6.1.1, 2.6.1.9). Catalysed by aspartate aminotransferase: OXB_2369; histidinol-phosphate aminotransferase: OXB_2347, OXB_3414.

GABA (gamma-Aminobutyrate) shunt (module M00027, partly present)
1. L-Glutamate <=> 4-Aminobutanoate. Reaction R00261. No gene is listed for this step.
2. 4-Aminobutanoate <=> Succinate semialdehyde. 4-Aminobutanoate + 2-Oxoglutarate <=> Succinate semialdehyde + L-Glutamate (R01648, EC 2.6.1.19). Catalysed by 4-aminobutyrate aminotransferase: OXB_3541.
3. Succinate semialdehyde <=> Succinate. Succinate semialdehyde + NAD+ + H2O <=> Succinate + NADH + H+ (R00713, EC 1.2.1.16). Catalysed by succinate-semialdehyde dehydrogenase / glutarate-semialdehyde dehydrogenase: OXB_3438. Alternatively: Succinate semialdehyde + NADP+ + H2O <=> Succinate + NADPH + H+ (R00714, EC 1.2.1.16, 1.2.1.79). Catalysed by succinate-semialdehyde dehydrogenase / glutarate-semialdehyde dehydrogenase: OXB_3438.

C1-unit interconversion, prokaryotes (module M00140, partly present)
1. Tetrahydrofolate <=> 5,10-Methylenetetrahydrofolate. 5,10-Methylenetetrahydrofolate + Glycine + H2O <=> Tetrahydrofolate + L-Serine (R00945, EC 2.1.2.1). Catalysed by glycine hydroxymethyltransferase: OXB_1432.
2. 5,10-Methylenetetrahydrofolate <=> 5,10-Methenyltetrahydrofolate. 5,10-Methylenetetrahydrofolate + NADP+ <=> 5,10-Methenyltetrahydrofolate + NADPH (R01220, EC 1.5.1.5). Catalysed by methylenetetrahydrofolate dehydrogenase (NADP+) / methenyltetrahydrofolate cyclohydrolase: OXB_2747.
3. 5,10-Methenyltetrahydrofolate <=> 10-Formyltetrahydrofolate. 5,10-Methenyltetrahydrofolate + H2O <=> 10-Formyltetrahydrofolate + H+ (R01655, EC 3.5.4.9). Catalysed by methylenetetrahydrofolate dehydrogenase (NADP+) / methenyltetrahydrofolate cyclohydrolase: OXB_2747.
4. 10-Formyltetrahydrofolate <=> Tetrahydrofolate. Reaction R00943. No gene is listed for this step.

Propanoyl-CoA metabolism, propanoyl-CoA => succinyl-CoA (module M00741, partly present)
1. Propanoyl-CoA <=> (S)-Methylmalonyl-CoA. ATP + Propanoyl-CoA + HCO3- <=> ADP + Orthophosphate + (S)-Methylmalonyl-CoA (R01859, EC 6.4.1.3). Catalysed by propionyl-CoA carboxylase beta subunit: OXB_2723.
2. (S)-Methylmalonyl-CoA <=> (R)-Methylmalonyl-CoA. (R)-Methylmalonyl-CoA <=> (S)-Methylmalonyl-CoA (R02765, EC 5.1.99.1). Catalysed by methylmalonyl-CoA/ethylmalonyl-CoA epimerase: OXB_2724.
3. (R)-Methylmalonyl-CoA <=> Succinyl-CoA (R00833, EC 5.4.99.2). Catalysed by methylmalonyl-CoA mutase: OXB_2727, OXB_2728.

Isoleucine biosynthesis, pyruvate => 2-oxobutanoate (module M00535, partly present)
1. Pyruvate <=> (R)-2-Methylmalate. Reaction R07399. No gene is listed for this step.
2. (R)-2-Methylmalate <=> 2-Methylmaleate. (R)-2-Methylmalate <=> 2-Methylmaleate + H2O (R03896, EC 4.2.1.35). Catalysed by 3-isopropylmalate/(R)-2-methylmalate dehydratase large subunit: OXB_1618; 3-isopropylmalate/(R)-2-methylmalate dehydratase small subunit: OXB_1619.
3. 2-Methylmaleate <=> D-erythro-3-Methylmalate. 2-Methylmaleate + H2O <=> D-erythro-3-Methylmalate (R03898, EC 4.2.1.35). Catalysed by 3-isopropylmalate/(R)-2-methylmalate dehydratase large subunit: OXB_1618; 3-isopropylmalate/(R)-2-methylmalate dehydratase small subunit: OXB_1619.
4. D-erythro-3-Methylmalate <=> 2-Oxobutanoate. 2-Oxobutanoate + CO2 + NADH + H+ <=> D-erythro-3-Methylmalate + NAD+ (R00994, EC 1.1.1.85). Catalysed by 3-isopropylmalate dehydrogenase: OXB_1617.

Benzoate degradation, cyclohexanecarboxylic acid =>pimeloyl-CoA (module M00540, partly present)
1. Cyclohexane-1-carboxylate <=> Cyclohexane-1-carbonyl-CoA. Cyclohexane-1-carboxylate + CoA + ATP <=> Cyclohexane-1-carbonyl-CoA + AMP + Diphosphate (R05620, EC 6.2.1.-). Catalysed by cyclohexanecarboxylate-CoA ligase: OXB_1163.
2. Cyclohexane-1-carbonyl-CoA <=> Cyclohex-1-ene-1-carbonyl-CoA. Cyclohexane-1-carbonyl-CoA + Acceptor <=> Cyclohex-1-ene-1-carbonyl-CoA + Reduced acceptor (R05619, EC 1.3.-.-). Catalysed by cyclohexanecarboxyl-CoA dehydrogenase: OXB_1161.
3. Cyclohex-1-ene-1-carbonyl-CoA <=> 2-Hydroxycyclohexane-1-carbonyl-CoA. Reaction R05600. No gene is listed for this step.
4. 2-Hydroxycyclohexane-1-carbonyl-CoA <=> 2-Oxocyclohexane-1-carbonyl-CoA. 2-Hydroxycyclohexane-1-carbonyl-CoA + NAD+ <=> 2-Oxocyclohexane-1-carbonyl-CoA + NADH + H+ (R05582, EC 1.1.1.-). Catalysed by 2-hydroxycyclohexanecarboxyl-CoA dehydrogenase: OXB_1164, OXB_1165.
5. 2-Oxocyclohexane-1-carbonyl-CoA <=> Pimeloyl-CoA. Reaction R05592. No gene is listed for this step.

Catechol ortho-cleavage, catechol => 3-oxoadipate (module M00568, partly present)
1. Catechol <=> cis,cis-Muconate. Catechol + Oxygen <=> cis,cis-Muconate (R00817, EC 1.13.11.1). Catalysed by catechol 1,2-dioxygenase: OXB_2685.
2. cis,cis-Muconate <=> (S)-5-Oxo-2,5-dihydrofuran-2-acetate (R06989, EC 5.5.1.1). Catalysed by muconate cycloisomerase: OXB_2692.
3. (S)-5-Oxo-2,5-dihydrofuran-2-acetate <=> 2-Oxo-2,3-dihydrofuran-5-acetate. Reaction R06990. No gene is listed for this step.
4. 2-Oxo-2,3-dihydrofuran-5-acetate <=> 3-Oxoadipate. 2-Oxo-2,3-dihydrofuran-5-acetate + H2O <=> 3-Oxoadipate (R02991, EC 3.1.1.24). Catalysed by 3-oxoadipate enol-lactonase: OXB_3383.

Cysteine biosynthesis, methionine => cysteine (module M00609, partly present)
1. L-Methionine <=> S-Adenosyl-L-methionine. Orthophosphate + Diphosphate + S-Adenosyl-L-methionine <=> ATP + L-Methionine + H2O (R00177, EC 2.5.1.6). Catalysed by S-adenosylmethionine synthetase: OXB_0001.
2. S-Adenosyl-L-methionine <=> S-Adenosyl-L-homocysteine. Reaction R10404. No gene is listed for this step.
3. S-Adenosyl-L-homocysteine <=> S-Ribosyl-L-homocysteine. S-Adenosyl-L-homocysteine + H2O <=> S-Ribosyl-L-homocysteine + Adenine (R00194, EC 3.2.2.9). Catalysed by adenosylhomocysteine nucleosidase: OXB_3049.
4. S-Ribosyl-L-homocysteine <=> L-Homocysteine. S-Ribosyl-L-homocysteine <=> (S)-4,5-Dihydroxypentane-2,3-dione + L-Homocysteine (R01291, EC 4.4.1.21). Catalysed by S-ribosylhomocysteine lyase: OXB_2262.
5. L-Homocysteine <=> L-Cystathionine. Reaction R10305. No gene is listed for this step.
6. L-Cystathionine <=> L-Cysteine. Reaction R01001. No gene is listed for this step.

Adenine ribonucleotide biosynthesis, IMP => ADP,ATP (module M00049, partly present)
1. IMP <=> N6-(1,2-Dicarboxyethyl)-AMP. Reaction R01135. No gene is listed for this step.
2. N6-(1,2-Dicarboxyethyl)-AMP <=> AMP. Reaction R01083. No gene is listed for this step.
3. AMP <=> ADP. ATP + AMP <=> 2 ADP (R00127, EC 2.7.4.3). Catalysed by adenylate kinase: OXB_0687.
4. ADP <=> ATP. ATP + NDP <=> ADP + Nucleoside triphosphate (R00331, EC 2.7.4.6). Catalysed by nucleoside-diphosphate kinase: OXB_2342.

Dissimilatory nitrate reduction, nitrate => ammonia (module M00530, partly present)
1. Nitrate <=> Nitrite. Nitrite + Acceptor + H2O <=> Nitrate + Reduced acceptor (R00798, EC 1.7.99.-). Catalysed by nitrate reductase / nitrite oxidoreductase, alpha subunit: OXB_1276; nitrate reductase / nitrite oxidoreductase, beta subunit: OXB_1277; nitrate reductase gamma subunit: OXB_1279. Alternatively: Nitrate + Hydroquinone <=> Nitrite + Quinone + H2O (R09497, EC 1.7.5.1). Catalysed by nitrate reductase / nitrite oxidoreductase, alpha subunit: OXB_1276; nitrate reductase / nitrite oxidoreductase, beta subunit: OXB_1277; nitrate reductase gamma subunit: OXB_1279.
2. Nitrite <=> Ammonia. Reaction R00787 or R05712. No gene is listed for this step.

Guanine ribonucleotide degradation, GMP => Urate (module M00959, partly present)
1. GMP <=> Guanosine. Reaction R01227. No gene is listed for this step.
2. Guanosine <=> Guanine. Guanosine + Orthophosphate <=> Guanine + alpha-D-Ribose 1-phosphate (R02147, EC 2.4.2.1). Catalysed by purine-nucleoside phosphorylase: OXB_2531; purine-nucleoside/S-methyl-5'-thioadenosine phosphorylase / adenosine deaminase: OXB_0885.
3. Guanine <=> Xanthine. Guanine + H2O <=> Xanthine + Ammonia (R01676, EC 3.5.4.3). Catalysed by guanine deaminase: OXB_0538.
4. Xanthine <=> Urate. Reaction R02103 or R02107. No gene is listed for this step.

Further reactions
- (25R)-3alpha,7alpha,12alpha-Trihydroxy-5beta-cholestan-26-oyl-CoA <=> (25S)-3alpha,7alpha,12alpha-Trihydroxy-5beta-cholestan-26-oyl-CoA (R08734, EC 5.1.99.4). Catalysed by alpha-methylacyl-CoA racemase: OXB_2255.
- (25R)-3alpha,7alpha-Dihydroxy-5beta-cholestanoyl-CoA <=> (25S)-3alpha,7alpha-Dihydroxy-5beta-cholestanoyl-CoA (R08739, EC 5.1.99.4). Catalysed by alpha-methylacyl-CoA racemase: OXB_2255.
- 3-Hydroxypropionyl-CoA <=> Propenoyl-CoA. 3-Hydroxypropionyl-CoA <=> Propenoyl-CoA + H2O (R03045, EC 4.2.1.17). Catalysed by enoyl-CoA hydratase: OXB_1198.
- trans,trans-Farnesyl diphosphate <=> Presqualene diphosphate. 2 trans,trans-Farnesyl diphosphate <=> Diphosphate + Presqualene diphosphate (R00702, EC 2.5.1.21). Catalysed by farnesyl-diphosphate farnesyltransferase: OXB_0648.
- Presqualene diphosphate <=> Squalene. Presqualene diphosphate + NADPH + H+ <=> Diphosphate + Squalene + NADP+ (R02872, EC 2.5.1.21). Catalysed by farnesyl-diphosphate farnesyltransferase: OXB_0648.
- 4-Hydroxybutyryl-CoA <=> Crotonoyl-CoA. 4-Hydroxybutyryl-CoA <=> Crotonoyl-CoA + H2O (R10782, EC 4.2.1.120). Catalysed by 4-hydroxybutyryl-CoA dehydratase / vinylacetyl-CoA-Delta-isomerase: OXB_3219.
- 3-Oxo-OPC8-CoA <=> OPC6-CoA. OPC6-CoA + Acetyl-CoA <=> CoA + 3-Oxo-OPC8-CoA (R07891, EC 2.3.1.16). Catalysed by acetyl-CoA acyltransferase: OXB_0081, OXB_1248.
- 3-Oxo-OPC6-CoA <=> OPC4-CoA. OPC4-CoA + Acetyl-CoA <=> CoA + 3-Oxo-OPC6-CoA (R07895, EC 2.3.1.16). Catalysed by acetyl-CoA acyltransferase: OXB_0081, OXB_1248.
- 3-Oxo-OPC4-CoA <=> (+)-7-Isojasmonic acid CoA. (+)-7-Isojasmonic acid CoA + Acetyl-CoA <=> CoA + 3-Oxo-OPC4-CoA (R07899, EC 2.3.1.16). Catalysed by acetyl-CoA acyltransferase: OXB_0081, OXB_1248.
- Pyruvate <=> Oxaloacetate. ATP + Pyruvate + HCO3- <=> ADP + Orthophosphate + Oxaloacetate (R00344, EC 6.4.1.1). Catalysed by pyruvate carboxylase: OXB_1918.
- Acetoacetyl-CoA <=> (R)-3-Hydroxybutanoyl-CoA. (R)-3-Hydroxybutanoyl-CoA + NADP+ <=> Acetoacetyl-CoA + NADPH + H+ (R01977, EC 1.1.1.36). Catalysed by acetoacetyl-CoA reductase: OXB_2252.
- (R)-3-Hydroxybutanoyl-CoA <=> Crotonoyl-CoA. (R)-3-Hydroxybutanoyl-CoA <=> Crotonoyl-CoA + H2O (R03027, EC 4.2.1.55). Catalysed by 3-hydroxybutyryl-CoA dehydratase: OXB_2246, OXB_2612, OXB_2769.
- (2S)-Ethylmalonyl-CoA <=> (2R)-Ethylmalonyl-CoA (R09979, EC 5.1.99.1). Catalysed by methylmalonyl-CoA/ethylmalonyl-CoA epimerase: OXB_2724.
- 2-Oxoglutarate <=> L-Glutamate. L-Glutamate + NADP+ + H2O <=> 2-Oxoglutarate + Ammonia + NADPH + H+ (R00248, EC 1.4.1.4). Catalysed by glutamate dehydrogenase (NADP+): OXB_3457.
- D-Erythrose 4-phosphate + Glycerone phosphate <=> Sedoheptulose 1,7-bisphosphate. Sedoheptulose 1,7-bisphosphate <=> Glycerone phosphate + D-Erythrose 4-phosphate (R01829, EC 4.1.2.13). Catalysed by fructose-bisphosphate aldolase, class II: OXB_1414.
- 5'-Methylthioadenosine <=> 5-Methylthio-D-ribose. 5'-Methylthioadenosine + H2O <=> Adenine + 5-Methylthio-D-ribose (R01401, EC 3.2.2.9). Catalysed by adenosylhomocysteine nucleosidase: OXB_3049.
- 5'-Methylthioadenosine <=> S-Methyl-5-thio-D-ribose 1-phosphate. 5'-Methylthioadenosine + Orthophosphate <=> Adenine + S-Methyl-5-thio-D-ribose 1-phosphate (R01402, EC 2.4.2.28). Catalysed by purine-nucleoside/S-methyl-5'-thioadenosine phosphorylase / adenosine deaminase: OXB_0885.
- 5-Oxopentanoate <=> Glutarate. 5-Oxopentanoate + NAD+ + H2O <=> Glutarate + NADH + H+ (R02401, EC 1.2.1.20). Catalysed by succinate-semialdehyde dehydrogenase / glutarate-semialdehyde dehydrogenase: OXB_3438.
- (S)-2,3,4,5-Tetrahydropyridine-2-carboxylate <=> L-2-Aminoadipate 6-semialdehyde. (S)-2,3,4,5-Tetrahydropyridine-2-carboxylate + H2O <=> L-2-Aminoadipate 6-semialdehyde (R02317, EC 1.4.1.18). Catalysed by lysine 6-dehydrogenase: OXB_1319.
- Hydroxypyruvate <=> D-Glycerate. D-Glycerate + NAD+ <=> Hydroxypyruvate + NADH + H+ (R01388, EC 1.1.1.26, 1.1.1.81). Catalysed by glyoxylate reductase: OXB_1311, OXB_3150; glyoxylate/hydroxypyruvate/2-ketogluconate reductase: OXB_2645.
- D-Glycerate <=> 2-Phospho-D-glycerate. D-Glycerate + ATP <=> 2-Phospho-D-glycerate + ADP (R08572, EC 2.7.1.165). Catalysed by glycerate 2-kinase: OXB_3163.
- 2-Phosphoglycolate <=> Glycolate. 2-Phosphoglycolate + H2O <=> Glycolate + Orthophosphate (R01334, EC 3.1.3.18). Catalysed by phosphoglycolate phosphatase: OXB_1763.
- Glycolate + Oxygen <=> Glyoxylate + Hydrogen peroxide (R00475, EC 1.1.3.15). Catalysed by glycolate dehydrogenase FAD-linked subunit: OXB_0873; glycolate dehydrogenase iron-sulfur subunit: OXB_0872.
- Hydroxypyruvate <=> D-Glycerate. D-Glycerate + NADP+ <=> Hydroxypyruvate + NADPH + H+ (R01392, EC 1.1.1.79, 1.1.1.81). Catalysed by glyoxylate/hydroxypyruvate/2-ketogluconate reductase: OXB_2645.
- Uridine <=> alpha-D-Ribose 1-phosphate. Uridine + Orthophosphate <=> Uracil + alpha-D-Ribose 1-phosphate (R01876, EC 2.4.2.2). Catalysed by pyrimidine-nucleoside phosphorylase: OXB_2290.
